AGORA2 Lachnoclostridium nov ERR2221158: Alanine and aspartate metabolism
Organism: Lachnoclostridium nov ERR2221158
9 reactions and 16 genes.
Reactions are grouped by the subsystem they have in other AGORA2 strains.

1. Alanine Racemase (ALAR), EC 5.1.1.1
   L-alanine <=> D-alanine  (cytoplasm)
   Genes: ERR2221158.contigs.RAST.CDS.3081
   Rhea 20252; KEGG R00401; MetaNetX MNXR95693

2. D-alanine--D-alanine ligase (EC 6.3.2.4) (ALAALA)
   2 D-alanine + ATP => ADP + D-Alanyl-D-alanine + H+ + phosphate  (cytoplasm)
   MetaNetX MNXR614

3. Argininosuccinate Lyase (ARGSL), EC 4.3.2.1
   N(omega)-(L-Arginino)succinate <=> L-arginine + Fumarate  (cytoplasm)
   Genes: ERR2221158.contigs.RAST.CDS.4016
   Rhea 24023; KEGG R01086; MetaNetX MNXR95948

4. Argininosuccinate Synthase (ARGSS), EC 6.3.4.5
   L-aspartate + ATP + L-citrulline => AMP + N(omega)-(L-Arginino)succinate + H+ + Diphosphate  (cytoplasm)
   Genes: ERR2221158.contigs.RAST.CDS.3965
   Rhea 10935; KEGG R01954; MetaNetX MNXR95949

5. Asparagine Synthase (Glutamine-Hydrolysing) (ASNS1), EC 6.3.5.4
   L-aspartate + ATP + L-glutamine + H2O => AMP + L-asparagine + L-glutamate + H+ + Diphosphate  (cytoplasm)
   Genes: ERR2221158.contigs.RAST.CDS.3549 or ERR2221158.contigs.RAST.CDS.3474 or ERR2221158.contigs.RAST.CDS.4667
   Rhea 12231; KEGG R00578; MetaNetX MNXR96059

6. L-Asparagine Amidohydrolase / Cyanoamino Acid Metabolism / Nitrogen Metabolism Ec:3.5.1.1 Ec:3.5.1.38 (r0127)
   L-asparagine + H2O => L-aspartate + Ammonium  (cytoplasm)
   Genes: ERR2221158.contigs.RAST.CDS.51
   MetaNetX MNXR81754

7. asparagine synthetase (ASNS2), EC 6.3.1.1
   L-aspartate + ATP + Ammonium => AMP + L-asparagine + H+ + Diphosphate  (cytoplasm)
   Genes: ERR2221158.contigs.RAST.CDS.2081
   MetaNetX MNXR81756

8. L-aspartase (ASPT), EC 4.3.1.1
   L-aspartate => Fumarate + Ammonium  (cytoplasm)
   Genes: ERR2221158.contigs.RAST.CDS.173
   Rhea 16604; KEGG R00490; MetaNetX MNXR96099

9. Aspartate Transaminase (ASPTA), EC 2.6.1.1
   2-Oxoglutarate + L-aspartate <=> L-glutamate + Oxaloacetate  (cytoplasm)
   Genes: ERR2221158.contigs.RAST.CDS.4561 or ERR2221158.contigs.RAST.CDS.1088 or ERR2221158.contigs.RAST.CDS.783 or ERR2221158.contigs.RAST.CDS.4120 or ERR2221158.contigs.RAST.CDS.1307 or ERR2221158.contigs.RAST.CDS.2606 or ERR2221158.contigs.RAST.CDS.2393
   Rhea 21827; KEGG R00355; MetaNetX MNXR96079

Genes: ERR2221158.contigs.RAST.CDS.3081, ERR2221158.contigs.RAST.CDS.4016, ERR2221158.contigs.RAST.CDS.3965, ERR2221158.contigs.RAST.CDS.3549, ERR2221158.contigs.RAST.CDS.3474, ERR2221158.contigs.RAST.CDS.4667, ERR2221158.contigs.RAST.CDS.2081, ERR2221158.contigs.RAST.CDS.173, ERR2221158.contigs.RAST.CDS.4561, ERR2221158.contigs.RAST.CDS.1088, ERR2221158.contigs.RAST.CDS.783, ERR2221158.contigs.RAST.CDS.4120, ERR2221158.contigs.RAST.CDS.1307, ERR2221158.contigs.RAST.CDS.2606, ERR2221158.contigs.RAST.CDS.2393, ERR2221158.contigs.RAST.CDS.51